model_3HP (SysBioChalmers/workshops): Terpenoid backbone biosynthesis
Organism: Saccharomyces cerevisiae S288C
36 reactions and 15 genes.

- 2 acetyl-CoA <=> acetoacetyl-CoA + CoA in the cytoplasm. acetyl-CoA C-acetyltransferase (EC 2.3.1.9), encoded by ERG10 [YPL028W].
- acetoacetyl-CoA + acetyl-CoA + H2O => 3-hydroxy-3-methylglutaryl-CoA + CoA + H+ in the cytoplasm. hydroxymethylglutaryl CoA synthase (EC 2.3.3.10), encoded by ERG13 [YML126C].
- 3-hydroxy-3-methylglutaryl-CoA + 2 H+ + 2 NADPH => (R)-mevalonate + CoA + 2 NADP(+) in the cytoplasm. hydroxymethylglutaryl CoA reductase (EC 1.1.1.34), encoded by HMG2 [YLR450W] or HMG1 [YML075C].
- (R)-mevalonate + ATP => (R)-5-phosphomevalonic acid + ADP + H+ in the cytoplasm. mevalonate kinase (atp) (EC 2.7.1.36), encoded by ERG12 [YMR208W].
- (R)-5-phosphomevalonic acid + ATP => (R)-5-diphosphomevalonic acid + ADP in the cytoplasm. phosphomevalonate kinase (EC 2.7.4.2), encoded by ERG8 [YMR220W].
- (R)-5-diphosphomevalonic acid + ATP => ADP + CO2 + isopentenyl diphosphate + phosphate in the cytoplasm. mevalonate pyrophoshate decarboxylase (EC 4.1.1.33), encoded by MVD1 [YNR043W].
- isopentenyl diphosphate + prenyl diphosphate(3-) => diphosphate + geranyl diphosphate in the cytoplasm. dimethylallyltranstransferase (EC 2.5.1.1, 2.5.1.10), encoded by ERG20 [YJL167W].
- geranyl diphosphate + isopentenyl diphosphate => farnesyl diphosphate + diphosphate in the cytoplasm. geranyltranstransferase (EC 2.5.1.1, 2.5.1.10), encoded by ERG20 [YJL167W].
- farnesyl diphosphate + isopentenyl diphosphate => geranylgeranyl diphosphate + diphosphate in the cytoplasm. farnesyltranstransferase (EC 2.5.1.-, 2.5.1.1, 2.5.1.10, 2.5.1.29), encoded by BTS1 [YPL069C].
- isopentenyl diphosphate <=> prenyl diphosphate(3-) in the cytoplasm. isopentenyl-diphosphate D-isomerase (EC 5.3.3.2), encoded by IDI1 [YPL117C].
- (R)-mevalonate + CTP => (R)-5-phosphomevalonic acid + CDP + H+ in the cytoplasm. mevalonate kinase (ctp) (EC 2.7.1.36), encoded by ERG12 [YMR208W].
- (R)-mevalonate + GTP => (R)-5-phosphomevalonic acid + GDP + H+ in the cytoplasm. mevalonate kinase (gtp) (EC 2.7.1.36), encoded by ERG12 [YMR208W].
- (R)-mevalonate + UTP => (R)-5-phosphomevalonic acid + H+ + UDP in the cytoplasm. mevalonate kinase (UTP) (EC 2.7.1.36), encoded by ERG12 [YMR208W].
- 2 acetyl-CoA <=> acetoacetyl-CoA + CoA in the mitochondrion. acetyl-CoA C-acetyltransferase (EC 2.3.1.9), encoded by ERG10 [YPL028W].
- acetoacetyl-CoA + acetyl-CoA + H2O => 3-hydroxy-3-methylglutaryl-CoA + CoA + H+ in the mitochondrion. hydroxymethylglutaryl CoA synthase (EC 2.3.3.10), encoded by ERG13 [YML126C].
- 4-hydroxybenzoate + nonaprenyl diphosphate <=> diphosphate + 2 H+ + nonaprenyl 4-hydroxybenzoate in the cytoplasm. CAAX farnesyltransferase (EC 2.5.1.58), encoded by RAM1 [YDL090C] and RAM2 [YKL019W].
- farnesyl diphosphate + isopentenyl diphosphate => diphosphate + geranylgeranyl diphosphate in the lipid particle. cis-prenyltransferase step 01 (EC 2.5.1.87), encoded by RER2 [YBR002C] or SRT1 [YMR101C].
- geranylgeranyl diphosphate + isopentenyl diphosphate => diphosphate + pentaprenyl diphosphate in the lipid particle. cis-prenyltransferase step 02 (EC 2.5.1.87), encoded by RER2 [YBR002C] or SRT1 [YMR101C].
- isopentenyl diphosphate + pentaprenyl diphosphate => diphosphate + hexaprenyl diphosphate in the lipid particle. cis-prenyltransferase step 03 (EC 2.5.1.87), encoded by RER2 [YBR002C] or SRT1 [YMR101C].
- hexaprenyl diphosphate + isopentenyl diphosphate => diphosphate + heptaprenyl diphosphate in the lipid particle. cis-prenyltransferase step 04 (EC 2.5.1.87), encoded by RER2 [YBR002C] or SRT1 [YMR101C].
- heptaprenyl diphosphate + isopentenyl diphosphate => diphosphate + octaprenyl diphosphate in the lipid particle. cis-prenyltransferase step 05 (EC 2.5.1.87), encoded by RER2 [YBR002C] or SRT1 [YMR101C].
- isopentenyl diphosphate + octaprenyl diphosphate => diphosphate + nonaprenyl diphosphate in the lipid particle. cis-prenyltransferase step 06 (EC 2.5.1.87), encoded by RER2 [YBR002C] or SRT1 [YMR101C].
- isopentenyl diphosphate + nonaprenyl diphosphate => decaprenyl diphosphate + diphosphate in the lipid particle. cis-prenyltransferase step 07 (EC 2.5.1.87), encoded by RER2 [YBR002C] or SRT1 [YMR101C].
- decaprenyl diphosphate + isopentenyl diphosphate => diphosphate + undecaprenyl diphosphate in the lipid particle. cis-prenyltransferase step 08 (EC 2.5.1.87), encoded by RER2 [YBR002C] or SRT1 [YMR101C].
- isopentenyl diphosphate + undecaprenyl diphosphate => diphosphate + dodecaprenyl diphosphate in the lipid particle. cis-prenyltransferase step 09 (EC 2.5.1.87), encoded by RER2 [YBR002C] or SRT1 [YMR101C].
- dodecaprenyl diphosphate + isopentenyl diphosphate => diphosphate + tridecaprenyl diphosphate in the lipid particle. cis-prenyltransferase step 10 (EC 2.5.1.87), encoded by RER2 [YBR002C] or SRT1 [YMR101C].
- isopentenyl diphosphate + tridecaprenyl diphosphate => diphosphate + tetradecaprenyl diphosphate in the lipid particle. cis-prenyltransferase step 11 (EC 2.5.1.87), encoded by RER2 [YBR002C] or SRT1 [YMR101C].
- isopentenyl diphosphate + tetradecaprenyl diphosphate => diphosphate + pentadecaprenyl diphosphate in the lipid particle. cis-prenyltransferase step 12 (EC 2.5.1.87), encoded by RER2 [YBR002C] or SRT1 [YMR101C].
- isopentenyl diphosphate + pentadecaprenyl diphosphate => diphosphate + hexadecaprenyl diphosphate in the lipid particle. cis-prenyltransferase step 13 (EC 2.5.1.87), encoded by RER2 [YBR002C] or SRT1 [YMR101C].
- hexadecaprenyl diphosphate + isopentenyl diphosphate <=> diphosphate + heptadecaprenyl diphosphate in the lipid particle. cis-prenyltransferase step 14 (EC 2.5.1.87), encoded by RER2 [YBR002C] or SRT1 [YMR101C].
- heptadecaprenyl diphosphate + isopentenyl diphosphate <=> diphosphate + octadecaprenyl diphosphate in the lipid particle. cis-prenyltransferase step 15 (EC 2.5.1.87), encoded by RER2 [YBR002C] or SRT1 [YMR101C].
- isopentenyl diphosphate + octadecaprenyl diphosphate => diphosphate + nonadecaprenyl diphosphate in the lipid particle. cis-prenyltransferase step 16 (EC 2.5.1.87), encoded by RER2 [YBR002C] or SRT1 [YMR101C].
- isopentenyl diphosphate + nonadecaprenyl diphosphate => diphosphate + icosaprenyl diphosphate in the lipid particle. cis-prenyltransferase step 17 (EC 2.5.1.87), encoded by RER2 [YBR002C] or SRT1 [YMR101C].
- icosaprenyl diphosphate + isopentenyl diphosphate => diphosphate + henicosaprenyl diphosphate in the lipid particle. cis-prenyltransferase step 18 (EC 2.5.1.87), encoded by RER2 [YBR002C] or SRT1 [YMR101C].
- henicosaprenyl diphosphate + isopentenyl diphosphate => diphosphate + docosaprenyl diphosphate in the lipid particle. cis-prenyltransferase step 19 (EC 2.5.1.87), encoded by RER2 [YBR002C] or SRT1 [YMR101C].
- isopentenyl diphosphate + pentaprenyl diphosphate => diphosphate + hexaprenyl diphosphate in the mitochondrion. trans-pentaprenyltranstransferase (EC 2.5.1.-), encoded by COQ1 [YBR003W].

Genes: ERG10, RAM1, RAM2, RER2, SRT1, ERG20, BTS1, HMG2, HMG1, ERG13, IDI1, ERG12, MVD1, ERG8, COQ1